Valine, leucine, and isoleucine metabolism in an organism or community that the file does not name
Subsystem of bg11-EX_photon_e:706.676-6_a_sunrise_30Context_Model (extrevaro/e-merlin), a genome-scale metabolic model of an organism or community that the file does not name. It holds 15 reactions and 12 genes.
The model file names no subsystems; reactions are grouped by the subsystem or pathway that their identifiers have in BiGG, VMH, KEGG or MetaCyc, so a group may be only a fragment of its pathway.

reaction | equation | compartment | EC | gene rule | PMID
ACLS: Acetolactate synthase | H+ + 2 Pyruvate => CO2 + (S)-2-Acetolactate | cytosol | 2.2.1.6 | SGL_RS09105 and SGL_RS09150 and SGL_RS13860 | -
KARA1: Ketol-acid reductoisomerase (2,3-dihydroxy-3-methylbutanoate) | H+ + Nicotinamide adenine dinucleotide phosphate - reduced + (S)-2-Acetolactate => Nicotinamide adenine dinucleotide phosphate + (R)-2,3-Dihydroxy-3-methylbutanoate | cytosol | 1.1.1.383, 1.1.1.86 | SGL_RS17215 | -
DHAD1: Dihydroxy-acid dehydratase (2,3-dihydroxy-3-methylbutanoate) | (R)-2,3-Dihydroxy-3-methylbutanoate => H2O + 3-Methyl-2-oxobutanoate | cytosol | 4.2.1.9 | SGL_RS18015 | -
IPPS: 2-isopropylmalate synthase | H2O + Acetyl-CoA + 3-Methyl-2-oxobutanoate => H+ + Coenzyme A + 3-Carboxy-3-hydroxy-4-methylpentanoate | cytosol | 2.3.3.13 | SGL_RS11140 or SGL_RS12850 | -
IPPMIb: 2-isopropylmalate hydratase | H2O + 2-Isopropylmaleate <=> 3-Carboxy-3-hydroxy-4-methylpentanoate | cytosol | 4.2.1.33 | SGL_RS10800 and SGL_RS17620 | -
VALTA: Valine transaminase | 2-Oxoglutarate + L-Valine <=> L-Glutamate + 3-Methyl-2-oxobutanoate | cytosol | 2.6.1.42, 2.6.1.6 | SGL_RS16510 | -
ILETA: Isoleucine transaminase | 2-Oxoglutarate + L-Isoleucine <=> L-Glutamate + (S)-3-Methyl-2-oxopentanoate | cytosol | 2.6.1.42 | SGL_RS16510 | -
LEUTA: Leucine transaminase | 2-Oxoglutarate + L-Leucine <=> L-Glutamate + 4-Methyl-2-oxopentanoate | cytosol | 2.6.1.42, 2.6.1.6, 2.6.1.67 | SGL_RS16510 | -
IPMD: 3-isopropylmalate dehydrogenase | Nicotinamide adenine dinucleotide + 3-Carboxy-2-hydroxy-4-methylpentanoate => H+ + Nicotinamide adenine dinucleotide - reduced + 3-Carboxy-4-methyl-2-oxopentanoate | cytosol | 1.1.1.85 | SGL_RS09375 | -
OMCDC: 2-Oxo-4-methyl-3-carboxypentanoate decarboxylation | H+ + 3-Carboxy-4-methyl-2-oxopentanoate => CO2 + 4-Methyl-2-oxopentanoate | cytosol | 1.1.1.85 | - | -
IPPMIa: 3-isopropylmalate dehydratase | 3-Carboxy-2-hydroxy-4-methylpentanoate <=> H2O + 2-Isopropylmaleate | cytosol | 4.2.1.33 | SGL_RS10800 and SGL_RS17620 | -
THRD_L: L-threonine deaminase | L-Threonine => Ammonium + 2-Oxobutanoate | cytosol | 4.3.1.19 | SGL_RS06140 | -
ACHBS: 2-aceto-2-hydroxybutanoate synthase | H+ + Pyruvate + 2-Oxobutanoate => CO2 + (S)-2-Aceto-2-hydroxybutanoate | cytosol | 2.2.1.6 | SGL_RS09105 and SGL_RS09150 and SGL_RS13860 | -
KARA2: Ketol-acid reductoisomerase (2-Acetolactate) | H+ + Nicotinamide adenine dinucleotide phosphate - reduced + (S)-2-Aceto-2-hydroxybutanoate => Nicotinamide adenine dinucleotide phosphate + (R)-2,3-Dihydroxy-3-methylpentanoate | cytosol | 1.1.1.86 | SGL_RS17215 | -
DHAD2: Dihydroxy-acid dehydratase (2,3-dihydroxy-3-methylpentanoate) | (R)-2,3-Dihydroxy-3-methylpentanoate => H2O + (S)-3-Methyl-2-oxopentanoate | cytosol | 4.2.1.9 | SGL_RS18015 | -